Valine, leucine, and isoleucine metabolism in Streptococcus pneumoniae INV200
Subsystem of AGORA2 Streptococcus pneumoniae INV200, a genome-scale metabolic model of Streptococcus pneumoniae INV200, version 2.01. It holds 22 reactions and 13 genes.

1. dihydroxy-acid dehydratase (2,3-dihydroxy-3-methylbutanoate), EC 4.2.1.9
   (R)-2,3-Dihydroxy-3-methylbutanoate -> 3-methyl-2-oxobutanoate + H2O  (cytosol)
   Genes: 869216.3.2189.peg

2. 3-methyl-2-oxobutanoate synthase, EC 2.3.3.13, 4.1.3.12
   3-Carboxy-3-hydroxy-4-methylpentanoate + CoA + H+ <-> 3-methyl-2-oxobutanoate + Acetyl-CoA + H2O  (cytosol)
   Genes: 869216.3.1121.peg or 869216.3.1122.peg or 869216.3.1123.peg

3. Valine Transaminase, EC 2.6.1.42, 2.6.1.6
   2-Oxoglutarate + L-valine <-> 3-methyl-2-oxobutanoate + L-glutamate  (cytosol)
   Genes: 869216.3.861_18.peg

4. Isoleucine Transaminase, EC 2.6.1.42
   2-Oxoglutarate + L-isoleucine <-> 3-methyl-2-oxopentanoate + L-glutamate  (cytosol)
   Genes: 869216.3.861_18.peg

5. 2-oxoisovalerate dehydrogenase (acylating; 3-methyl-2-oxopentanoate), EC 1.2.1.25
   3-methyl-2-oxopentanoate + CoA + NAD+ -> 2-methylbutanoyl-CoA(4-) + CO2 + NADH  (cytosol)

6. Leucine Transaminase, EC 2.6.1.42, 2.6.1.6, 2.6.1.67
   2-Oxoglutarate + L-leucine <-> 4-methyl-2-oxopentanoate + L-glutamate  (cytosol)
   Genes: 869216.3.861_18.peg

7. 2-oxoisovalerate dehydrogenase (acylating; 4-methyl-2-oxopentaoate), EC 1.2.1.25
   4-methyl-2-oxopentanoate + CoA + NAD+ <-> CO2 + Isovaleryl-CoA + NADH  (cytosol)

8. (2R,3S)-3-methylmalate:NAD+ oxidoreductase
   D-erythro-3-Methylmalate + NAD+ -> 2-Oxobutanoate + CO2 + NADH  (cytosol)
   Genes: 869216.3.1124.peg

9. (S)-2-Aceto-2-hydroxybutanoate pyruvate-lyase (carboxylating), EC 2.2.1.6
   2-Oxobutanoate + Hydroxy ethyl Thiamin diphosphate <-> (S)-2-Aceto-2-hydroxybutanoate + Thiamine diphosphate  (cytosol)
   Genes: 869216.3.462_6.peg or 869216.3.463_7.peg

10. (S)-2-Aceto-2-hydroxybutanoate isomerase, EC 1.1.1.86, 5.4.99.3
   (S)-2-Aceto-2-hydroxybutanoate <-> (R)-3-Hydroxy-3-methyl-2-oxopentanoate  (cytosol)
   Genes: SPNINV200_RS02155

11. (R)-2,3-Dihydroxy-3-methylpentanoate:NADP+ oxidoreductase, EC 1.1.1.86
   (R)-2,3-Dihydroxy-3-methylpentanoate + NADP+ <-> (R)-3-Hydroxy-3-methyl-2-oxopentanoate + H+ + NADPH  (cytosol)
   Genes: SPNINV200_RS02155

12. ketol-acid reductoisomerase (2-Acetolactate), EC 1.1.1.86
   (S)-2-Aceto-2-hydroxybutanoate + H+ + NADPH <-> (R)-2,3-Dihydroxy-3-methylpentanoate + NADP+  (cytosol)
   Genes: 869216.3.464.peg

13. Dihydroxy-acid dehydratase (2,3-dihydroxy-3-methylpentanoate), EC 4.2.1.9
   (R)-2,3-Dihydroxy-3-methylpentanoate -> 3-methyl-2-oxopentanoate + H2O  (cytosol)
   Genes: 869216.3.2189.peg

14. pyruvatethiamin diphosphate acetaldehydetransferase, EC 2.2.1.6
   H+ + Pyruvate + Thiamine diphosphate -> CO2 + Hydroxy ethyl Thiamin diphosphate  (cytosol)
   Genes: SPNINV200_RS02150 and SPNINV200_RS02145

15. 2-Acetolactate pyruvate-lyase (carboxylating), EC 2.2.1.6
   (S)-2-Acetolactate + Thiamine diphosphate <-> Hydroxy ethyl Thiamin diphosphate + Pyruvate  (cytosol)
   Genes: 869216.3.462_6.peg or 869216.3.463_7.peg

16. 3-isopropylmalate dehydrogenase (EC 1.1.1.85)
   3-Carboxy-2-hydroxy-4-methylpentanoate + NAD+ <-> 3-Carboxy-4-methyl-2-oxopentanoate + H+ + NADH  (cytosol)
   Genes: 869216.3.1124.peg

17. 2-Oxo-4-methyl-3-carboxypentanoate decarboxylation, EC 1.1.1.85
   3-Carboxy-4-methyl-2-oxopentanoate + H+ -> 4-methyl-2-oxopentanoate + CO2  (cytosol)

18. 3-isopropylmalate dehydratase, EC 4.2.1.33
   3-Carboxy-2-hydroxy-4-methylpentanoate <-> 2-Isopropylmaleate + H2O  (cytosol)
   Genes: 869216.3.1126_16.peg

19. 2-isopropylmalate hydratase, EC 4.2.1.33
   2-Isopropylmaleate + H2O <-> 3-Carboxy-3-hydroxy-4-methylpentanoate  (cytosol)
   Genes: 869216.3.1126_16.peg

20. ketol-acid reductoisomerase (2,3-dihydroxy-3-methylbutanoate), EC 1.1.1.86
   (R)-2,3-Dihydroxy-3-methylbutanoate + NADP+ <-> (S)-2-Acetolactate + H+ + NADPH  (cytosol)
   Genes: 869216.3.464.peg

21. (S)-2-Acetolactate isomerase, EC 5.4.99.3, 1.1.1.86
   (S)-2-Acetolactate <-> 2-Oxo-3-hydroxyisovalerate  (cytosol)
   Genes: 869216.3.464.peg

22. ketol-acid reductoisomerase (2,3-dihydroxy-3-methylbutanoate), EC 1.1.1.86
   (R)-2,3-Dihydroxy-3-methylbutanoate + NADP+ <-> 2-Oxo-3-hydroxyisovalerate + H+ + NADPH  (cytosol)
   Genes: 869216.3.464.peg